One subsystem of bin15_SPAdes_re-assembly_contigs.fa_assembly.RAST.mdl (vicru93/Community-scale-metabolic-modelling-in-AD), a genome-scale metabolic model of an organism or community that the file does not name: 3 reactions and 2 genes.
The model file names no subsystems; reactions are grouped by the subsystem or pathway that their identifiers have in BiGG, VMH, KEGG or MetaCyc, so a group may be only a fragment of its pathway.

reaction | equation | compartment | EC | gene rule | PMID
ammonia:NAD+ oxidoreductase | H2O + NAD + NH3 <-> NADH + 2 H+ + Hydroxylamine | cytosol | 1.7.99.1, 1.7.1.10 | bin15_SPAdes_re-assembly_contigs.fa_assembly.RAST.CDS.743 and bin15_SPAdes_re-assembly_contigs.fa_assembly.RAST.CDS.743_mRNA | -
carbamate hydro-lyase | 2 H+ + Carbamate -> CO2 + NH3 | cytosol | 3.5.1.110, 4.2.1.104 | - | -
carbonate hydro-lyase (carbon-dioxide-forming) | H2O + CO2 -> H+ + H2CO3 | cytosol | 4.2.1.1 | - | -

Subsystem: Nitrogen metabolism